One subsystem of AGORA2 Escherichia coli DEC12B, a genome-scale metabolic model of Escherichia coli DEC12B, version 2.01: 35 reactions and 40 genes.

reaction | equation | compartment | EC | gene rule | PMID
2-Aryl-2-methylmalonate carboxy-lyase | 2-Aryl-2-methylmalonate + H+ <=> 2-Arylpropionate + CO2 | cytosol | - | WP_001283499.1 or BD23_RS11080 | -
alcophosphamide:NAD+ oxidoreductase | Aldophosphamide + H+ + NADH <=> Alcophosphamide + NAD+ | cytosol | - | BD23_RS00190 or WP_000855625.1 or WP_000737339.1 or BD23_RS23215 or BD23_RS02950 or BD23_RS16590 or BD23_RS17785 | -
2-carboxybenzaldehyde dehydrogenase | H2O + NAD+ + o-Formylbenzoic acid <=> 2 H+ + NADH + Phthalate | cytosol | - | WP_001289165.1 or WP_000799956.1 or BD23_RS05165 | -
Cyclohexylamine:oxygen oxidoreductase (deaminating) | Cyclohexylamine + H2O + O2 => Cyclohexanone + Hydrogen peroxide + Ammonium | cytosol | - | BD23_RS10015 or WP_001094499.1 | -
(1-Hydroxycyclohexan-1-yl)acetyl-CoA cyclohexanone-lyase | (1-Hydroxycyclohexan-1-yl)acetyl-CoA <=> Acetyl-CoA + Cyclohexanone + H+ | cytosol | - | WP_001013499.1 or BD23_RS23080 | -
cis-3-Chloro-2-propene-1-ol:NAD+ oxidoreductase | cis-3-Chloro-2-propene-1-ol + NAD+ <=> cis-3-Chloroallyl aldehyde + H+ + NADH | cytosol | - | BD23_RS23215 or WP_000855625.1 or WP_000737339.1 or BD23_RS00190 or BD23_RS17785 or BD23_RS16590 or BD23_RS02950 | -
Cephalosporin-C acetylhdrolase | Cephalosporin C + H2O <=> Acetate + Deacetylcephalosporin C + H+ | cytosol | - | WP_001296987.1 | -
Malonyl-CoA:3,4-dichloroaniline N-malonyltransferase | 3,4-Dichloroaniline + Malonyl-CoA <=> N-(3,4-Dichlorophenyl)-malonamate + CoA | cytosol | - | BD23_RS16670 or WP_000187908.1 or BD23_RS16665 | -
Dichloromethane chloride-lyase (chloride-hydrolysing) | Dichloromethane + H2O <=> 2 Hydrochloric Acid + formaldehyde | cytosol | - | BD23_RS07060 or WP_000281680.1 or BD23_RS04145 | -
formaldehyde:NAD+ oxidoreductase (mycothiol-formylating) | formaldehyde + Mycothiol + NAD+ <=> H+ + NADH + S-Formylmycothiol | cytosol | - | WP_000799956.1 or BD23_RS05165 or WP_001289165.1 | -
5,6-dihydro-5-fluorouracil amidohydrolase | 5,6-Dihydro-5-fluorouracil + H2O <=> alpha-Fluoro-beta-ureidopropionic acid + H+ | cytosol | - | BD23_RS00840 | -
5-deoxy-5-fluorocytidine aminohydrolase | 5-Deoxy-5-fluorocytidine + H2O + H+ <=> 5-Deoxy-5-fluorouridine + Ammonium | cytosol | - | BD23_RS22145 | -
N-Formimino-L-aspartate iminohydrolase | H2O + N-Formimino-L-aspartate <=> N-Formyl-L-aspartate + Ammonium | cytosol | - | BD23_RS22210 | -
ATP:5-fluorodeoxyuridine 5-phosphotransferase | 5-Fluorodeoxyuridine + ATP <=> 5-Fluorodeoxyuridine monophosphate + ADP | cytosol | - | WP_001173673.1 | -
ATP:5-fluorouridine 5-phosphotransferase | 5-Fluorouridine + ATP <=> 5-Fluorouridine monophosphate + ADP | cytosol | - | BD23_RS08565 or WP_000808376.1 | -
5-fluorouridine monophosphate:diphosphate phospho-alpha-D-ribosyl-transferase | 5-Fluorouracil + H+ + 5-Phospho-alpha-D-ribose 1-diphosphate <=> 5-Fluorouridine monophosphate + Diphosphate | cytosol | - | WP_000334220.1 or BD23_RS11315 | -
ATP:guanidinoethyyl-methyl-phosphate phosphotransferase | ATP + Guanidinoethyl methyl phosphate <=> ADP + H+ + N-Phosphoguanidinoethyl methyl phosphate | cytosol | - | BD23_RS10490 or WP_000529576.1 | -
4-Hydroxybenzoylformate carboxy-lyase | 4-Hydroxybenzoylformate + H+ <=> 4-Hydroxybenzaldehyde (iJN746) + CO2 | cytosol | - | BD23_RS14720 | -
Trichloroethanol:NAD+ Oxidoreductase | Chloral Hydrate + H+ + NADH => Trichloroethanol + H2O + NAD+ | cytosol | 1.1.1.1 | BD23_RS00190 or WP_000855625.1 or WP_000737339.1 or BD23_RS23215 or BD23_RS02950 or BD23_RS16590 or BD23_RS17785 | -
4-Hydroxymethylsalicylaldehyde: NAD+ Oxidoreductase | 2-Hydroxy-4-hydroxymethyl-benzaldehyde + H2O + NAD+ <=> 4-Hydroxymethylsalicylate + 2 H+ + NADH | cytosol | - | WP_000799956.1 or BD23_RS05165 or WP_001289165.1 | -
1-Hydroxy-2-naphthaldehyde: NAD+ Oxidoreductase | 1-Hydroxy-2-naphthaldehyde + H2O + NAD+ <=> 1-Hydroxy-2-naphthoate + 2 H+ + NADH | cytosol | - | WP_001289165.1 or WP_000799956.1 or BD23_RS05165 | -
2-hydroxy-6-oxocyclohexane-1-carbonyl-CoA hydrolase (decyclizing) | 6-Oxo-2-hydroxycyclohexane-1-carboxyl-CoA + H2O <=> 3-Hydroxypimelyl-CoA + H+ | cytosol | - | BD23_RS12040 or BD23_RS23065 | -
4-hydroxy-5-phenyltetrahydro-1,3-oxazin-2-one:NAD+ oxidoreductase | 4-Hydroxy-5-phenyltetrahydro-1,3-oxazin-2-one + NAD+ <=> 5-Phenyl-1,3-oxazinane-2,4-dione + H+ + NADH | cytosol | - | WP_000855625.1 or WP_000737339.1 or BD23_RS23215 or BD23_RS00190 or BD23_RS17785 or BD23_RS02950 or BD23_RS16590 | -
3-Isopropylbut-3-enoyl-CoA thioesterase | 3-Isopropylbut-3-enoyl-CoA + H2O <=> 3-Isopropylbut-3-enoic acid + CoA + 2 H+ | cytosol | - | BD23_RS12040 or BD23_RS23065 | -
2-Ketocyclohexane-1-carboxyl-CoA Hydrolase | 2-Oxocyclohexane-1-carbonyl-CoA + H2O <=> 2 H+ + Pimeloyl-CoA | cytosol | - | BD23_RS12040 or BD23_RS23065 | -
ATP:5-methyldeoxycytidine-5-phosphate phosphotransferase | ATP + Deoxy-5-methylcytidylate <=> 5-Methyldeoxycytidine diphosphate + ADP | cytosol | - | WP_000224573.1 | -
3-Methylsalicylaldehyde: NAD+ Oxidoreductase | H2O + 2-Hydroxy-3-methylbenzaldehyde + NAD+ <=> 3-Methylsalicylate + 2 H+ + NADH | cytosol | - | WP_001289165.1 or WP_000799956.1 or BD23_RS05165 | -
1-Naphthaldehyde: NAD+ Oxidoreductase | 1-Naphthaldehyde + H2O + NAD+ <=> alpha-Naphthoic acid + 2 H+ + NADH | cytosol | - | WP_000799956.1 or BD23_RS05165 or WP_001289165.1 | -
2-Naphthaldehyde: NAD+ Oxidoreductase | 2-Naphthaldehyde + H2O + NAD+ <=> beta-Naphthoic acid + 2 H+ + NADH | cytosol | - | WP_001289165.1 or WP_000799956.1 or BD23_RS05165 | -
Penicillin hydrolase | H2O + Penicillin <=> H+ + Penicilloic acid | cytosol | - | BD23_RS00840 | -
Penicillin G Hydrolase | H2O + Penicillin G => Benzylpenicilloic acid + H+ | cytosol | - | BD23_RS00840 | -
2-phenyl-1,3-propanediol monocarbamate:NAD+ oxidoreductase | 2-Phenyl-1,3-propanediol monocarbamate + NAD+ <=> 3-Carbamoyl-2-phenylpropionaldehyde + H+ + NADH | cytosol | - | BD23_RS23215 or WP_000737339.1 or WP_000855625.1 or BD23_RS00190 or BD23_RS17785 or BD23_RS02950 or BD23_RS16590 | -
trans-3-Chloro-2-propene-1-ol:NAD+ oxidoreductase | NAD+ + trans-3-Chloro-2-propene-1-ol <=> H+ + NADH + trans-3-Chloroallyl aldehyde | cytosol | - | BD23_RS17785 or BD23_RS02950 or BD23_RS16590 or WP_000737339.1 or WP_000855625.1 or BD23_RS23215 or BD23_RS00190 | -
6-thioinosine 5-monophosphate:NAD+ oxidoreductase | 6-Thioinosine 5-monophosphate + H2O + NAD+ <=> 6-Thioxanthine 5-monophosphate + H+ + NADH | cytosol | - | WP_001299507.1 | -
ATP:viomycin O-phosphotransferase | ATP + Viomycin <=> ADP + H+ + O-Phosphoviomycin | cytosol | - | WP_000002907.1 or BD23_RS01855 | -

Subsystem: Xenobiotics metabolism